modelColonErrors (franciscozorrilla/Chalmers-iGEM2018): Pool reactions
Organism: an organism or community that the file does not name
24 reactions.

1. HMR_0010, EC 3.1.1.23
   1-acylglycerol-VLDL pool + H2O → fatty acid-LD-TG1 pool + glycerol  (cytosol)

2. HMR_0031
   0.19 1,2-diacylglycerol-LD-TAG pool + 0.0014 1-acyl-PE pool + 0.0024 1-radyl-2-acyl-sn-glycero-3-phosphocholine + 0.0006 2-lysolecithin pool + 0.005 cholesterol + 0.34 cholesterol-ester pool + 0.005 fatty acid-LD-TG1 pool + 0.0008 O-1-alk-1-enyl-2-acyl-sn-glycero-3-phosphoethanolamine + 0.0092 PC-LD pool + 0.0034 PE-LD pool + 0.0016 PI pool + 0.0002 PS-LD pool + 0.0004 SM pool + 0.44 TAG-LD pool → lipid droplet  (cytosol)

3. HMR_0032
   lipid droplet → 0.19 1,2-diacylglycerol-LD-TAG pool + 0.0014 1-acyl-PE pool + 0.0024 1-radyl-2-acyl-sn-glycero-3-phosphocholine + 0.0006 2-lysolecithin pool + 0.005 cholesterol + 0.34 cholesterol-ester pool + 0.005 fatty acid-LD-TG1 pool + 0.0008 O-1-alk-1-enyl-2-acyl-sn-glycero-3-phosphoethanolamine + 0.0092 PC-LD pool + 0.0034 PE-LD pool + 0.0016 PI pool + 0.0002 PS-LD pool + 0.0004 SM pool + 0.44 TAG-LD pool  (cytosol)

4. HMR_0685
   fatty acid-LD-TG1 pool → 0.0001 (10Z)-heptadecenoic acid + 0.0001 (11Z,14Z)-eicosadienoic acid + 0.0001 (11Z,14Z,17Z)-eicosatrienoic acid + 0.0001 (13Z)-eicosenoic acid + 0.0001 (13Z)-octadecenoic acid + 0.0001 (13Z,16Z)-docosadienoic acid + 0.0001 (4Z,7Z,10Z,13Z,16Z)-DPA + 0.0001 (6Z,9Z)-octadecadienoic acid + 0.0001 (6Z,9Z,12Z,15Z,18Z)-TPA + 0.0001 (6Z,9Z,12Z,15Z,18Z,21Z)-THA + 0.0001 (7Z)-octadecenoic acid + 0.0001 (7Z)-tetradecenoic acid + 0.0001 (9E)-tetradecenoic acid + 0.0001 (9Z,12Z,15Z,18Z)-TTA + 0.0001 (9Z,12Z,15Z,18Z,21Z)-TPA + 0.0001 10,13,16,19-docosatetraenoic acid + 0.0001 10,13,16-docosatriynoic acid + 0.0001 12,15,18,21-tetracosatetraenoic acid + 0.0001 13,16,19-docosatrienoic acid + 0.0001 7-palmitoleic acid + 0.0001 8,11-eicosadienoic acid + 0.0001 9-eicosenoic acid + 0.0001 9-heptadecylenic acid + 0.0001 adrenic acid + 0.0024 arachidonate + 0.0001 behenic acid + 0.0001 cerotic acid + 0.0001 cis-cetoleic acid + 0.0001 cis-erucic acid + 0.0001 cis-gondoic acid + 0.0208 cis-vaccenic acid + 0.0005 DHA + 0.0013 dihomo-gamma-linolenate + 0.0017 DPA + 0.0001 eicosanoate + 0.0001 elaidate + 0.0013 EPA + 0.0048 gamma-linolenate + 0.0001 henicosanoic acid + 0.0001 lauric acid + 0.0001 lignocerate + 0.0741 linoleate + 0.0037 linolenate + 0.0001 margaric acid + 0.0001 mead acid + 0.0096 myristic acid + 0.0001 nervonic acid + 0.0001 nonadecylic acid + 0.122 oleate + 0.0001 omega-3-arachidonic acid + 0.64 palmitate + 0.0286 palmitolate + 0.0001 pentadecylic acid + 0.0001 physeteric acid + 0.082 stearate + 0.0028 stearidonic acid + 0.0001 tricosanoic acid + 0.0001 tridecylic acid + 0.0001 ximenic acid  (cytosol)

5. HMR_0013, EC 3.1.1.34
   HDL → 20 cholesterol + 160 cholesterol-ester pool + HDL remnant  (extracellular)

6. HMR_0014, EC 3.1.1.34
   LDL → 680 cholesterol + 1515 cholesterol-ester pool + LDL remnant  (extracellular)

7. HMR_0545
   0.0001 (10Z)-heptadecenoyl-CoA + 0.0001 (11Z)-docosenoyl-CoA + 0.0001 (11Z)-eicosenoyl-CoA + 0.0001 (11Z,14Z)-eicosadienoyl-CoA + 0.0001 (11Z,14Z,17Z)-eicosatrienoyl-CoA + 0.0001 (13Z)-docosenoyl-CoA + 0.0001 (13Z)-eicosenoyl-CoA + 0.0001 (13Z)-octadecenoyl-CoA + 0.0001 (13Z,16Z)-docosadienoyl-CoA + 0.0001 (15Z)-tetracosenoyl-CoA + 0.0008 (4Z,7Z,10Z,13Z,16Z)-docosapentaenoyl-CoA + 0.0268 (4Z,7Z,10Z,13Z,16Z,19Z)-docosahexaenoyl-CoA + 0.0001 (5Z,8Z,11Z)-eicosatrienoyl-CoA + 0.0068 (5Z,8Z,11Z,14Z,17Z)-eicosapentaenoyl-CoA + 0.0001 (6Z,9Z)-octadecadienoyl-CoA + 0.0024 (6Z,9Z,12Z,15Z)-octadecatetraenoyl-CoA + 0.0001 (6Z,9Z,12Z,15Z,18Z)-tetracosapentaenoyl-CoA + 0.0001 (6Z,9Z,12Z,15Z,18Z,21Z)-tetracosahexaenoyl-CoA + 0.0001 (7Z)-octadecenoyl-CoA + 0.0001 (7Z)-tetradecenoyl-CoA + 0.0008 (7Z,10Z,13Z,16Z)-docosatetraenoyl-CoA + 0.0053 (7Z,10Z,13Z,16Z,19Z)-docosapentaenoyl-CoA + 0.0001 (8Z,11Z)-eicosadienoyl-CoA + 0.0001 (8Z,11Z,14Z,17Z)-eicosatetraenoyl-CoA + 0.0001 (9E)-octadecenoyl-CoA + 0.0001 (9E)-tetradecenoyl-CoA + 0.0001 (9Z,12Z,15Z,18Z)-tetracosatetraenoyl-CoA + 0.0001 (9Z,12Z,15Z,18Z,21Z)-tetracosapentaenoyl-CoA + 0.0001 10,13,16,19-docosatetraenoyl-CoA + 0.0001 10,13,16-docosatrienoyl-CoA + 0.0001 12,15,18,21-tetracosatetraenoyl-CoA + 0.0001 13,16,19-docosatrienoyl-CoA + 0.0001 5-tetradecenoyl-CoA + 0.0288 7-hexadecenoyl-CoA + 0.0001 9-eicosenoyl-CoA + 0.0001 9-heptadecenoyl-CoA + 0.0544 arachidonyl-CoA + 0.0241 cis-vaccenoyl-CoA + 0.0091 dihomo-gamma-linolenoyl-CoA + 0.0001 docosanoyl-CoA + 0.0001 eicosanoyl-CoA + 0.0048 gamma-linolenoyl-CoA + 0.0001 heneicosanoyl-CoA + 0.0001 heptadecanoyl-CoA + 0.0001 hexacosanoyl-CoA + 0.0001 hexacosenoyl-CoA + 0.0001 lauroyl-CoA + 0.0031 linolenoyl-CoA + 0.16 linoleoyl-CoA + 0.0174 myristoyl-CoA + 0.0001 nonadecanoyl-CoA + 0.2632 oleoyl-CoA + 0.0001 palmitoleoyl-CoA + 0.27 palmitoyl-CoA + 0.0001 pentadecanoyl-CoA + 0.118 stearoyl-CoA + 0.0001 tetracosanoyl-CoA + 0.0001 tricosanoyl-CoA + 0.0001 tridecanoyl-CoA → acyl-CoA-CL pool  (cytosol)

8. HMR_0546
   0.0001 (10Z)-heptadecenoyl-CoA + 0.0001 (11Z)-docosenoyl-CoA + 0.0001 (11Z)-eicosenoyl-CoA + 0.0001 (11Z,14Z)-eicosadienoyl-CoA + 0.0001 (11Z,14Z,17Z)-eicosatrienoyl-CoA + 0.0001 (13Z)-docosenoyl-CoA + 0.0001 (13Z)-eicosenoyl-CoA + 0.0001 (13Z)-octadecenoyl-CoA + 0.0001 (13Z,16Z)-docosadienoyl-CoA + 0.0001 (15Z)-tetracosenoyl-CoA + 0.0016 (4Z,7Z,10Z,13Z,16Z)-docosapentaenoyl-CoA + 0.0081 (4Z,7Z,10Z,13Z,16Z,19Z)-docosahexaenoyl-CoA + 0.0001 (5Z,8Z,11Z)-eicosatrienoyl-CoA + 0.0003 (5Z,8Z,11Z,14Z,17Z)-eicosapentaenoyl-CoA + 0.0001 (6Z,9Z)-octadecadienoyl-CoA + 0.0025 (6Z,9Z,12Z,15Z)-octadecatetraenoyl-CoA + 0.0001 (6Z,9Z,12Z,15Z,18Z)-tetracosapentaenoyl-CoA + 0.0001 (6Z,9Z,12Z,15Z,18Z,21Z)-tetracosahexaenoyl-CoA + 0.0001 (7Z)-octadecenoyl-CoA + 0.0001 (7Z)-tetradecenoyl-CoA + 0.0032 (7Z,10Z,13Z,16Z)-docosatetraenoyl-CoA + 0.0018 (7Z,10Z,13Z,16Z,19Z)-docosapentaenoyl-CoA + 0.0001 (8Z,11Z)-eicosadienoyl-CoA + 0.0001 (8Z,11Z,14Z,17Z)-eicosatetraenoyl-CoA + 0.0001 (9E)-octadecenoyl-CoA + 0.0001 (9E)-tetradecenoyl-CoA + 0.0001 (9Z,12Z,15Z,18Z)-tetracosatetraenoyl-CoA + 0.0001 (9Z,12Z,15Z,18Z,21Z)-tetracosapentaenoyl-CoA + 0.0001 10,13,16,19-docosatetraenoyl-CoA + 0.0001 10,13,16-docosatrienoyl-CoA + 0.0001 12,15,18,21-tetracosatetraenoyl-CoA + 0.0001 13,16,19-docosatrienoyl-CoA + 0.0001 5-tetradecenoyl-CoA + 0.0229 7-hexadecenoyl-CoA + 0.0001 9-eicosenoyl-CoA + 0.0001 9-heptadecenoyl-CoA + 0.0521 arachidonyl-CoA + 0.0217 cis-vaccenoyl-CoA + 0.0023 dihomo-gamma-linolenoyl-CoA + 0.0001 docosanoyl-CoA + 0.0001 eicosanoyl-CoA + 0.003 gamma-linolenoyl-CoA + 0.0001 heneicosanoyl-CoA + 0.0001 heptadecanoyl-CoA + 0.0001 hexacosanoyl-CoA + 0.0001 hexacosenoyl-CoA + 0.0001 lauroyl-CoA + 0.0119 linolenoyl-CoA + 0.281 linoleoyl-CoA + 0.0024 myristoyl-CoA + 0.0001 nonadecanoyl-CoA + 0.4226 oleoyl-CoA + 0.0001 palmitoleoyl-CoA + 0.12 palmitoyl-CoA + 0.0001 pentadecanoyl-CoA + 0.0384 stearoyl-CoA + 0.0001 tetracosanoyl-CoA + 0.0001 tricosanoyl-CoA + 0.0001 tridecanoyl-CoA → acyl-CoA-LD-TG2 pool  (cytosol)

9. HMR_0547
   0.0001 (10Z)-heptadecenoyl-CoA + 0.0001 (11Z)-docosenoyl-CoA + 0.0001 (11Z)-eicosenoyl-CoA + 0.0001 (11Z,14Z)-eicosadienoyl-CoA + 0.0001 (11Z,14Z,17Z)-eicosatrienoyl-CoA + 0.0001 (13Z)-docosenoyl-CoA + 0.0001 (13Z)-eicosenoyl-CoA + 0.0001 (13Z)-octadecenoyl-CoA + 0.0001 (13Z,16Z)-docosadienoyl-CoA + 0.0001 (15Z)-tetracosenoyl-CoA + 0.0011 (4Z,7Z,10Z,13Z,16Z)-docosapentaenoyl-CoA + 0.0221 (4Z,7Z,10Z,13Z,16Z,19Z)-docosahexaenoyl-CoA + 0.0001 (5Z,8Z,11Z)-eicosatrienoyl-CoA + 0.0035 (5Z,8Z,11Z,14Z,17Z)-eicosapentaenoyl-CoA + 0.0001 (6Z,9Z)-octadecadienoyl-CoA + 0.0026 (6Z,9Z,12Z,15Z)-octadecatetraenoyl-CoA + 0.0001 (6Z,9Z,12Z,15Z,18Z)-tetracosapentaenoyl-CoA + 0.0001 (6Z,9Z,12Z,15Z,18Z,21Z)-tetracosahexaenoyl-CoA + 0.0001 (7Z)-octadecenoyl-CoA + 0.0001 (7Z)-tetradecenoyl-CoA + 0.0022 (7Z,10Z,13Z,16Z)-docosatetraenoyl-CoA + 0.0038 (7Z,10Z,13Z,16Z,19Z)-docosapentaenoyl-CoA + 0.0001 (8Z,11Z)-eicosadienoyl-CoA + 0.0001 (8Z,11Z,14Z,17Z)-eicosatetraenoyl-CoA + 0.0001 (9E)-octadecenoyl-CoA + 0.0001 (9E)-tetradecenoyl-CoA + 0.0001 (9Z,12Z,15Z,18Z)-tetracosatetraenoyl-CoA + 0.0001 (9Z,12Z,15Z,18Z,21Z)-tetracosapentaenoyl-CoA + 0.0001 10,13,16,19-docosatetraenoyl-CoA + 0.0001 10,13,16-docosatrienoyl-CoA + 0.0001 12,15,18,21-tetracosatetraenoyl-CoA + 0.0001 13,16,19-docosatrienoyl-CoA + 0.0001 5-tetradecenoyl-CoA + 0.014 7-hexadecenoyl-CoA + 0.0001 9-eicosenoyl-CoA + 0.0001 9-heptadecenoyl-CoA + 0.0264 arachidonyl-CoA + 0.0194 cis-vaccenoyl-CoA + 0.0141 dihomo-gamma-linolenoyl-CoA + 0.0001 docosanoyl-CoA + 0.0001 eicosanoyl-CoA + 0.0081 gamma-linolenoyl-CoA + 0.0001 heneicosanoyl-CoA + 0.0001 heptadecanoyl-CoA + 0.0001 hexacosanoyl-CoA + 0.0001 hexacosenoyl-CoA + 0.0001 lauroyl-CoA + 0.0023 linolenoyl-CoA + 0.278 linoleoyl-CoA + 0.003 myristoyl-CoA + 0.0001 nonadecanoyl-CoA + 0.4519 oleoyl-CoA + 0.0001 palmitoleoyl-CoA + 0.0849 palmitoyl-CoA + 0.0001 pentadecanoyl-CoA + 0.0584 stearoyl-CoA + 0.0001 tetracosanoyl-CoA + 0.0001 tricosanoyl-CoA + 0.0001 tridecanoyl-CoA → acyl-CoA-LD-TG3 pool  (cytosol)

10. HMR_0548
   0.0005 (10Z)-heptadecenoyl-CoA + 0.0005 (11Z)-docosenoyl-CoA + 0.0005 (11Z)-eicosenoyl-CoA + 0.0005 (11Z,14Z)-eicosadienoyl-CoA + 0.0005 (11Z,14Z,17Z)-eicosatrienoyl-CoA + 0.0005 (13Z)-docosenoyl-CoA + 0.0005 (13Z)-eicosenoyl-CoA + 0.0005 (13Z)-octadecenoyl-CoA + 0.0005 (13Z,16Z)-docosadienoyl-CoA + 0.0005 (15Z)-tetracosenoyl-CoA + 0.0039 (4Z,7Z,10Z,13Z,16Z)-docosapentaenoyl-CoA + 0.0252 (4Z,7Z,10Z,13Z,16Z,19Z)-docosahexaenoyl-CoA + 0.0005 (5Z,8Z,11Z)-eicosatrienoyl-CoA + 0.0109 (5Z,8Z,11Z,14Z,17Z)-eicosapentaenoyl-CoA + 0.0005 (6Z,9Z)-octadecadienoyl-CoA + 0.0026 (6Z,9Z,12Z,15Z)-octadecatetraenoyl-CoA + 0.0005 (6Z,9Z,12Z,15Z,18Z)-tetracosapentaenoyl-CoA + 0.0005 (6Z,9Z,12Z,15Z,18Z,21Z)-tetracosahexaenoyl-CoA + 0.0005 (7Z)-octadecenoyl-CoA + 0.0005 (7Z)-tetradecenoyl-CoA + 0.0011 (7Z,10Z,13Z,16Z)-docosatetraenoyl-CoA + 0.0056 (7Z,10Z,13Z,16Z,19Z)-docosapentaenoyl-CoA + 0.0005 (8Z,11Z)-eicosadienoyl-CoA + 0.0178 (8Z,11Z,14Z,17Z)-eicosatetraenoyl-CoA + 0.0005 (9E)-octadecenoyl-CoA + 0.0005 (9E)-tetradecenoyl-CoA + 0.0005 (9Z,12Z,15Z,18Z)-tetracosatetraenoyl-CoA + 0.0005 (9Z,12Z,15Z,18Z,21Z)-tetracosapentaenoyl-CoA + 0.0005 10,13,16,19-docosatetraenoyl-CoA + 0.0005 10,13,16-docosatrienoyl-CoA + 0.0005 12,15,18,21-tetracosatetraenoyl-CoA + 0.0005 13,16,19-docosatrienoyl-CoA + 0.0005 5-tetradecenoyl-CoA + 0.0105 7-hexadecenoyl-CoA + 0.0005 9-eicosenoyl-CoA + 0.0005 9-heptadecenoyl-CoA + 0.0709 arachidonyl-CoA + 0.0271 cis-vaccenoyl-CoA + 0.0228 dihomo-gamma-linolenoyl-CoA + 0.0005 docosanoyl-CoA + 0.0005 eicosanoyl-CoA + 0.0036 gamma-linolenoyl-CoA + 0.0005 heneicosanoyl-CoA + 0.0005 heptadecanoyl-CoA + 0.0005 hexacosanoyl-CoA + 0.0005 hexacosenoyl-CoA + 0.0005 lauroyl-CoA + 0.0047 linolenoyl-CoA + 0.2479 linoleoyl-CoA + 0.0054 myristoyl-CoA + 0.0005 nonadecanoyl-CoA + 0.1143 oleoyl-CoA + 0.0005 palmitoleoyl-CoA + 0.2781 palmitoyl-CoA + 0.0005 pentadecanoyl-CoA + 0.1271 stearoyl-CoA + 0.0005 tetracosanoyl-CoA + 0.0005 tricosanoyl-CoA + 0.0005 tridecanoyl-CoA → acyl-CoA-LD-PC pool  (cytosol)

11. HMR_0549
   0.0005 (10Z)-heptadecenoyl-CoA + 0.0005 (11Z)-docosenoyl-CoA + 0.0005 (11Z)-eicosenoyl-CoA + 0.0005 (11Z,14Z)-eicosadienoyl-CoA + 0.0005 (11Z,14Z,17Z)-eicosatrienoyl-CoA + 0.0005 (13Z)-docosenoyl-CoA + 0.0005 (13Z)-eicosenoyl-CoA + 0.0005 (13Z)-octadecenoyl-CoA + 0.0005 (13Z,16Z)-docosadienoyl-CoA + 0.0005 (15Z)-tetracosenoyl-CoA + 0.0052 (4Z,7Z,10Z,13Z,16Z)-docosapentaenoyl-CoA + 0.0459 (4Z,7Z,10Z,13Z,16Z,19Z)-docosahexaenoyl-CoA + 0.0005 (5Z,8Z,11Z)-eicosatrienoyl-CoA + 0.0221 (5Z,8Z,11Z,14Z,17Z)-eicosapentaenoyl-CoA + 0.0005 (6Z,9Z)-octadecadienoyl-CoA + 0.0025 (6Z,9Z,12Z,15Z)-octadecatetraenoyl-CoA + 0.0005 (6Z,9Z,12Z,15Z,18Z)-tetracosapentaenoyl-CoA + 0.0005 (6Z,9Z,12Z,15Z,18Z,21Z)-tetracosahexaenoyl-CoA + 0.0005 (7Z)-octadecenoyl-CoA + 0.0005 (7Z)-tetradecenoyl-CoA + 0.0007 (7Z,10Z,13Z,16Z)-docosatetraenoyl-CoA + 0.0067 (7Z,10Z,13Z,16Z,19Z)-docosapentaenoyl-CoA + 0.0005 (8Z,11Z)-eicosadienoyl-CoA + 0.0163 (8Z,11Z,14Z,17Z)-eicosatetraenoyl-CoA + 0.0005 (9E)-octadecenoyl-CoA + 0.0005 (9E)-tetradecenoyl-CoA + 0.0005 (9Z,12Z,15Z,18Z)-tetracosatetraenoyl-CoA + 0.0005 (9Z,12Z,15Z,18Z,21Z)-tetracosapentaenoyl-CoA + 0.0005 10,13,16,19-docosatetraenoyl-CoA + 0.0005 10,13,16-docosatrienoyl-CoA + 0.0005 12,15,18,21-tetracosatetraenoyl-CoA + 0.0005 13,16,19-docosatrienoyl-CoA + 0.0005 5-tetradecenoyl-CoA + 0.0327 7-hexadecenoyl-CoA + 0.0005 9-eicosenoyl-CoA + 0.0005 9-heptadecenoyl-CoA + 0.2125 arachidonyl-CoA + 0.0285 cis-vaccenoyl-CoA + 0.0411 dihomo-gamma-linolenoyl-CoA + 0.0005 docosanoyl-CoA + 0.0005 eicosanoyl-CoA + 0.0011 gamma-linolenoyl-CoA + 0.0005 heneicosanoyl-CoA + 0.0005 heptadecanoyl-CoA + 0.0005 hexacosanoyl-CoA + 0.0005 hexacosenoyl-CoA + 0.0005 lauroyl-CoA + 0.0166 linolenoyl-CoA + 0.1312 linoleoyl-CoA + 0.0319 myristoyl-CoA + 0.0005 nonadecanoyl-CoA + 0.0619 oleoyl-CoA + 0.0005 palmitoleoyl-CoA + 0.1243 palmitoyl-CoA + 0.0005 pentadecanoyl-CoA + 0.1983 stearoyl-CoA + 0.0005 tetracosanoyl-CoA + 0.0005 tricosanoyl-CoA + 0.0005 tridecanoyl-CoA → acyl-CoA-LD-PE pool  (cytosol)

12. HMR_0550
   0.0005 (10Z)-heptadecenoyl-CoA + 0.0005 (11Z)-docosenoyl-CoA + 0.0005 (11Z)-eicosenoyl-CoA + 0.0005 (11Z,14Z)-eicosadienoyl-CoA + 0.0005 (11Z,14Z,17Z)-eicosatrienoyl-CoA + 0.0005 (13Z)-docosenoyl-CoA + 0.0005 (13Z)-eicosenoyl-CoA + 0.0005 (13Z)-octadecenoyl-CoA + 0.0005 (13Z,16Z)-docosadienoyl-CoA + 0.0005 (15Z)-tetracosenoyl-CoA + 0.0055 (4Z,7Z,10Z,13Z,16Z)-docosapentaenoyl-CoA + 0.0931 (4Z,7Z,10Z,13Z,16Z,19Z)-docosahexaenoyl-CoA + 0.0005 (5Z,8Z,11Z)-eicosatrienoyl-CoA + 0.0286 (5Z,8Z,11Z,14Z,17Z)-eicosapentaenoyl-CoA + 0.0005 (6Z,9Z)-octadecadienoyl-CoA + 0.0025 (6Z,9Z,12Z,15Z)-octadecatetraenoyl-CoA + 0.0005 (6Z,9Z,12Z,15Z,18Z)-tetracosapentaenoyl-CoA + 0.0005 (6Z,9Z,12Z,15Z,18Z,21Z)-tetracosahexaenoyl-CoA + 0.0005 (7Z)-octadecenoyl-CoA + 0.0005 (7Z)-tetradecenoyl-CoA + 0.0043 (7Z,10Z,13Z,16Z)-docosatetraenoyl-CoA + 0.0329 (7Z,10Z,13Z,16Z,19Z)-docosapentaenoyl-CoA + 0.0005 (8Z,11Z)-eicosadienoyl-CoA + 0.0174 (8Z,11Z,14Z,17Z)-eicosatetraenoyl-CoA + 0.0005 (9E)-octadecenoyl-CoA + 0.0005 (9E)-tetradecenoyl-CoA + 0.0005 (9Z,12Z,15Z,18Z)-tetracosatetraenoyl-CoA + 0.0005 (9Z,12Z,15Z,18Z,21Z)-tetracosapentaenoyl-CoA + 0.0005 10,13,16,19-docosatetraenoyl-CoA + 0.0005 10,13,16-docosatrienoyl-CoA + 0.0005 12,15,18,21-tetracosatetraenoyl-CoA + 0.0005 13,16,19-docosatrienoyl-CoA + 0.0005 5-tetradecenoyl-CoA + 0.0058 7-hexadecenoyl-CoA + 0.0005 9-eicosenoyl-CoA + 0.0005 9-heptadecenoyl-CoA + 0.2005 arachidonyl-CoA + 0.0131 cis-vaccenoyl-CoA + 0.0089 dihomo-gamma-linolenoyl-CoA + 0.0005 docosanoyl-CoA + 0.0005 eicosanoyl-CoA + 0.0011 gamma-linolenoyl-CoA + 0.0005 heneicosanoyl-CoA + 0.0005 heptadecanoyl-CoA + 0.0005 hexacosanoyl-CoA + 0.0005 hexacosenoyl-CoA + 0.0005 lauroyl-CoA + 0.0035 linolenoyl-CoA + 0.0177 linoleoyl-CoA + 0.0055 myristoyl-CoA + 0.0005 nonadecanoyl-CoA + 0.0323 oleoyl-CoA + 0.0005 palmitoleoyl-CoA + 0.0337 palmitoyl-CoA + 0.0005 pentadecanoyl-CoA + 0.4731 stearoyl-CoA + 0.0005 tetracosanoyl-CoA + 0.0005 tricosanoyl-CoA + 0.0005 tridecanoyl-CoA → acyl-CoA-LD-PS pool  (cytosol)

13. HMR_0551
   0.0005 (10Z)-heptadecenoyl-CoA + 0.0005 (11Z)-docosenoyl-CoA + 0.0005 (11Z)-eicosenoyl-CoA + 0.0005 (11Z,14Z)-eicosadienoyl-CoA + 0.0005 (11Z,14Z,17Z)-eicosatrienoyl-CoA + 0.0005 (13Z)-docosenoyl-CoA + 0.0005 (13Z)-eicosenoyl-CoA + 0.0005 (13Z)-octadecenoyl-CoA + 0.0005 (13Z,16Z)-docosadienoyl-CoA + 0.0005 (15Z)-tetracosenoyl-CoA + 0.0124 (4Z,7Z,10Z,13Z,16Z)-docosapentaenoyl-CoA + 0.0269 (4Z,7Z,10Z,13Z,16Z,19Z)-docosahexaenoyl-CoA + 0.0005 (5Z,8Z,11Z)-eicosatrienoyl-CoA + 0.0043 (5Z,8Z,11Z,14Z,17Z)-eicosapentaenoyl-CoA + 0.0005 (6Z,9Z)-octadecadienoyl-CoA + 0.0027 (6Z,9Z,12Z,15Z)-octadecatetraenoyl-CoA + 0.0005 (6Z,9Z,12Z,15Z,18Z)-tetracosapentaenoyl-CoA + 0.0005 (6Z,9Z,12Z,15Z,18Z,21Z)-tetracosahexaenoyl-CoA + 0.0005 (7Z)-octadecenoyl-CoA + 0.0005 (7Z)-tetradecenoyl-CoA + 0.0031 (7Z,10Z,13Z,16Z)-docosatetraenoyl-CoA + 0.0101 (7Z,10Z,13Z,16Z,19Z)-docosapentaenoyl-CoA + 0.0005 (8Z,11Z)-eicosadienoyl-CoA + 0.0179 (8Z,11Z,14Z,17Z)-eicosatetraenoyl-CoA + 0.0005 (9E)-octadecenoyl-CoA + 0.0005 (9E)-tetradecenoyl-CoA + 0.0005 (9Z,12Z,15Z,18Z)-tetracosatetraenoyl-CoA + 0.0005 (9Z,12Z,15Z,18Z,21Z)-tetracosapentaenoyl-CoA + 0.0005 10,13,16,19-docosatetraenoyl-CoA + 0.0005 10,13,16-docosatrienoyl-CoA + 0.0005 12,15,18,21-tetracosatetraenoyl-CoA + 0.0005 13,16,19-docosatrienoyl-CoA + 0.0005 5-tetradecenoyl-CoA + 0.0053 7-hexadecenoyl-CoA + 0.0005 9-eicosenoyl-CoA + 0.0005 9-heptadecenoyl-CoA + 0.2118 arachidonyl-CoA + 0.0266 cis-vaccenoyl-CoA + 0.0228 dihomo-gamma-linolenoyl-CoA + 0.0005 docosanoyl-CoA + 0.0005 eicosanoyl-CoA + 0.0012 gamma-linolenoyl-CoA + 0.0005 heneicosanoyl-CoA + 0.0005 heptadecanoyl-CoA + 0.0005 hexacosanoyl-CoA + 0.0005 hexacosenoyl-CoA + 0.0005 lauroyl-CoA + 0.0019 linolenoyl-CoA + 0.0678 linoleoyl-CoA + 0.0056 myristoyl-CoA + 0.0005 nonadecanoyl-CoA + 0.136 oleoyl-CoA + 0.0005 palmitoleoyl-CoA + 0.0678 palmitoyl-CoA + 0.0005 pentadecanoyl-CoA + 0.3553 stearoyl-CoA + 0.0005 tetracosanoyl-CoA + 0.0005 tricosanoyl-CoA + 0.0005 tridecanoyl-CoA → acyl-CoA-LD-PI pool  (cytosol)

14. HMR_0553
   0.0001 (10Z)-heptadecenoyl-CoA + 0.0001 (11Z)-docosenoyl-CoA + 0.0001 (11Z)-eicosenoyl-CoA + 0.0001 (11Z,14Z)-eicosadienoyl-CoA + 0.0001 (11Z,14Z,17Z)-eicosatrienoyl-CoA + 0.0001 (13Z)-docosenoyl-CoA + 0.0001 (13Z)-eicosenoyl-CoA + 0.0001 (13Z)-octadecenoyl-CoA + 0.0001 (13Z,16Z)-docosadienoyl-CoA + 0.0001 (15Z)-tetracosenoyl-CoA + 0.0016 (4Z,7Z,10Z,13Z,16Z)-docosapentaenoyl-CoA + 0.0081 (4Z,7Z,10Z,13Z,16Z,19Z)-docosahexaenoyl-CoA + 0.0001 (5Z,8Z,11Z)-eicosatrienoyl-CoA + 0.0003 (5Z,8Z,11Z,14Z,17Z)-eicosapentaenoyl-CoA + 0.0001 (6Z,9Z)-octadecadienoyl-CoA + 0.0025 (6Z,9Z,12Z,15Z)-octadecatetraenoyl-CoA + 0.0001 (6Z,9Z,12Z,15Z,18Z)-tetracosapentaenoyl-CoA + 0.0001 (6Z,9Z,12Z,15Z,18Z,21Z)-tetracosahexaenoyl-CoA + 0.0001 (7Z)-octadecenoyl-CoA + 0.0001 (7Z)-tetradecenoyl-CoA + 0.0032 (7Z,10Z,13Z,16Z)-docosatetraenoyl-CoA + 0.0018 (7Z,10Z,13Z,16Z,19Z)-docosapentaenoyl-CoA + 0.0001 (8Z,11Z)-eicosadienoyl-CoA + 0.0001 (8Z,11Z,14Z,17Z)-eicosatetraenoyl-CoA + 0.0001 (9E)-octadecenoyl-CoA + 0.0001 (9E)-tetradecenoyl-CoA + 0.0001 (9Z,12Z,15Z,18Z)-tetracosatetraenoyl-CoA + 0.0001 (9Z,12Z,15Z,18Z,21Z)-tetracosapentaenoyl-CoA + 0.0001 10,13,16,19-docosatetraenoyl-CoA + 0.0001 10,13,16-docosatrienoyl-CoA + 0.0001 12,15,18,21-tetracosatetraenoyl-CoA + 0.0001 13,16,19-docosatrienoyl-CoA + 0.0001 5-tetradecenoyl-CoA + 0.0229 7-hexadecenoyl-CoA + 0.0001 9-eicosenoyl-CoA + 0.0001 9-heptadecenoyl-CoA + 0.0521 arachidonyl-CoA + 0.0217 cis-vaccenoyl-CoA + 0.0023 dihomo-gamma-linolenoyl-CoA + 0.0001 docosanoyl-CoA + 0.0001 eicosanoyl-CoA + 0.003 gamma-linolenoyl-CoA + 0.0001 heneicosanoyl-CoA + 0.0001 heptadecanoyl-CoA + 0.0001 hexacosanoyl-CoA + 0.0001 hexacosenoyl-CoA + 0.0001 lauroyl-CoA + 0.0119 linolenoyl-CoA + 0.281 linoleoyl-CoA + 0.0024 myristoyl-CoA + 0.0001 nonadecanoyl-CoA + 0.4226 oleoyl-CoA + 0.0001 palmitoleoyl-CoA + 0.12 palmitoyl-CoA + 0.0001 pentadecanoyl-CoA + 0.0384 stearoyl-CoA + 0.0001 tetracosanoyl-CoA + 0.0001 tricosanoyl-CoA + 0.0001 tridecanoyl-CoA → acyl-CoA-bile-PC pool  (cytosol)

15. HMR_0559
   0.0005 1-acylglycerol-3P-10,13,16,19-doco + 0.0005 1-acylglycerol-3P-10,13,16-docosa + 0.0005 1-acylglycerol-3P-10-heptade + 0.0005 1-acylglycerol-3P-11,14,17-eico + 0.0005 1-acylglycerol-3P-11,14-eicosa + 0.0005 1-acylglycerol-3P-11-docose + 0.0005 1-acylglycerol-3P-11-eico + 0.0005 1-acylglycerol-3P-12,15,18,21-tetra + 0.0005 1-acylglycerol-3P-13,16,19-doco + 0.0005 1-acylglycerol-3P-13,16-docosa + 0.0005 1-acylglycerol-3P-13-docose + 0.0005 1-acylglycerol-3P-13-eicose + 0.0005 1-acylglycerol-3P-13-octade + 0.0005 1-acylglycerol-3P-15-tetra + 0.0269 1-acylglycerol-3P-4,7,10,13,16,19-doco + 0.0124 1-acylglycerol-3P-4,7,10,13,16-docosa + 0.0043 1-acylglycerol-3P-5,8,11,14,17-eico + 0.0005 1-acylglycerol-3P-5,8,11-eico + 0.0005 1-acylglycerol-3P-5-tetrade + 0.0005 1-acylglycerol-3P-6,9,12,15,18,21-tetra + 0.0005 1-acylglycerol-3P-6,9,12,15,18-tetraco + 0.0027 1-acylglycerol-3P-6,9,12,15-octa + 0.0005 1-acylglycerol-3P-6,9-octa + 0.0101 1-acylglycerol-3P-7,10,13,16,19-docosa + 0.0031 1-acylglycerol-3P-7,10,13,16-docosa + 0.0053 1-acylglycerol-3P-7-hexade + 0.0005 1-acylglycerol-3P-7-octade + 0.0005 1-acylglycerol-3P-7-tetrade + 0.0179 1-acylglycerol-3P-8,11,14,17-eico + 0.0005 1-acylglycerol-3P-8,11-eico + 0.0005 1-acylglycerol-3P-9,12,15,18,21-tetra + 0.0005 1-acylglycerol-3P-9,12,15,18-tetraco + 0.0005 1-acylglycerol-3P-9-eicose + 0.0005 1-acylglycerol-3P-9-heptade + 0.0005 1-acylglycerol-3P-9-octade + 0.0005 1-acylglycerol-3P-9-tetrade + 0.2118 1-acylglycerol-3P-arach + 0.0266 1-acylglycerol-3P-cis-vac + 0.0228 1-acylglycerol-3P-dihomo-gamma + 0.0005 1-acylglycerol-3P-docosa + 0.0005 1-acylglycerol-3P-eico + 0.0012 1-acylglycerol-3P-gamma-lin + 0.0005 1-acylglycerol-3P-heneico + 0.0005 1-acylglycerol-3P-heptade + 0.0005 1-acylglycerol-3P-hexacosa + 0.0005 1-acylglycerol-3P-hexecose + 0.0005 1-acylglycerol-3P-laur + 0.0678 1-acylglycerol-3P-lin + 0.0019 1-acylglycerol-3P-linolen + 0.0056 1-acylglycerol-3P-myrist + 0.0005 1-acylglycerol-3P-nanode + 0.136 1-acylglycerol-3P-ol + 0.0678 1-acylglycerol-3P-palm + 0.0005 1-acylglycerol-3P-palmn + 0.0005 1-acylglycerol-3P-pentade + 0.3553 1-acylglycerol-3P-stea + 0.0005 1-acylglycerol-3P-tetraco + 0.0005 1-acylglycerol-3P-trico + 0.0005 1-acylglycerol-3P-tridec → 1-acylglycerol-3P-LD-PI pool  (cytosol)

16. HMR_0560
   0.002 1-acylglycerol-3P-10,13,16,19-doco + 0.002 1-acylglycerol-3P-10,13,16-docosa + 0.002 1-acylglycerol-3P-10-heptade + 0.002 1-acylglycerol-3P-11,14,17-eico + 0.002 1-acylglycerol-3P-11,14-eicosa + 0.002 1-acylglycerol-3P-11-docose + 0.002 1-acylglycerol-3P-11-eico + 0.002 1-acylglycerol-3P-12,15,18,21-tetra + 0.002 1-acylglycerol-3P-13,16,19-doco + 0.002 1-acylglycerol-3P-13,16-docosa + 0.002 1-acylglycerol-3P-13-docose + 0.002 1-acylglycerol-3P-13-eicose + 0.002 1-acylglycerol-3P-13-octade + 0.002 1-acylglycerol-3P-15-tetra + 0.003 1-acylglycerol-3P-4,7,10,13,16,19-doco + 0.002 1-acylglycerol-3P-4,7,10,13,16-docosa + 0.0068 1-acylglycerol-3P-5,8,11,14,17-eico + 0.002 1-acylglycerol-3P-5,8,11-eico + 0.002 1-acylglycerol-3P-5-tetrade + 0.002 1-acylglycerol-3P-6,9,12,15,18,21-tetra + 0.002 1-acylglycerol-3P-6,9,12,15,18-tetraco + 0.002 1-acylglycerol-3P-6,9,12,15-octa + 0.002 1-acylglycerol-3P-6,9-octa + 0.002 1-acylglycerol-3P-7,10,13,16,19-docosa + 0.002 1-acylglycerol-3P-7,10,13,16-docosa + 0.0358 1-acylglycerol-3P-7-hexade + 0.002 1-acylglycerol-3P-7-octade + 0.002 1-acylglycerol-3P-7-tetrade + 0.002 1-acylglycerol-3P-8,11,14,17-eico + 0.002 1-acylglycerol-3P-8,11-eico + 0.002 1-acylglycerol-3P-9,12,15,18,21-tetra + 0.002 1-acylglycerol-3P-9,12,15,18-tetraco + 0.002 1-acylglycerol-3P-9-eicose + 0.002 1-acylglycerol-3P-9-heptade + 0.002 1-acylglycerol-3P-9-octade + 0.002 1-acylglycerol-3P-9-tetrade + 0.0136 1-acylglycerol-3P-arach + 0.0453 1-acylglycerol-3P-cis-vac + 0.002 1-acylglycerol-3P-dihomo-gamma + 0.002 1-acylglycerol-3P-docosa + 0.002 1-acylglycerol-3P-eico + 0.002 1-acylglycerol-3P-gamma-lin + 0.002 1-acylglycerol-3P-heneico + 0.002 1-acylglycerol-3P-heptade + 0.002 1-acylglycerol-3P-hexacosa + 0.002 1-acylglycerol-3P-hexecose + 0.002 1-acylglycerol-3P-laur + 0.025 1-acylglycerol-3P-lin + 0.0075 1-acylglycerol-3P-linolen + 0.011 1-acylglycerol-3P-myrist + 0.002 1-acylglycerol-3P-nanode + 0.061 1-acylglycerol-3P-ol + 0.557 1-acylglycerol-3P-palm + 0.002 1-acylglycerol-3P-palmn + 0.002 1-acylglycerol-3P-pentade + 0.138 1-acylglycerol-3P-stea + 0.002 1-acylglycerol-3P-tetraco + 0.002 1-acylglycerol-3P-trico + 0.002 1-acylglycerol-3P-tridec → 1-acylglycerol-3P-LD-SM pool  (cytosol)

17. HMR_0561
   0.0001 1-acylglycerol-3P-10,13,16,19-doco + 0.0001 1-acylglycerol-3P-10,13,16-docosa + 0.0001 1-acylglycerol-3P-10-heptade + 0.0001 1-acylglycerol-3P-11,14,17-eico + 0.0001 1-acylglycerol-3P-11,14-eicosa + 0.0001 1-acylglycerol-3P-11-docose + 0.0001 1-acylglycerol-3P-11-eico + 0.0001 1-acylglycerol-3P-12,15,18,21-tetra + 0.0001 1-acylglycerol-3P-13,16,19-doco + 0.0001 1-acylglycerol-3P-13,16-docosa + 0.0001 1-acylglycerol-3P-13-docose + 0.0001 1-acylglycerol-3P-13-eicose + 0.0001 1-acylglycerol-3P-13-octade + 0.0001 1-acylglycerol-3P-15-tetra + 0.0081 1-acylglycerol-3P-4,7,10,13,16,19-doco + 0.0016 1-acylglycerol-3P-4,7,10,13,16-docosa + 0.0003 1-acylglycerol-3P-5,8,11,14,17-eico + 0.0001 1-acylglycerol-3P-5,8,11-eico + 0.0001 1-acylglycerol-3P-5-tetrade + 0.0001 1-acylglycerol-3P-6,9,12,15,18,21-tetra + 0.0001 1-acylglycerol-3P-6,9,12,15,18-tetraco + 0.0025 1-acylglycerol-3P-6,9,12,15-octa + 0.0001 1-acylglycerol-3P-6,9-octa + 0.0018 1-acylglycerol-3P-7,10,13,16,19-docosa + 0.0032 1-acylglycerol-3P-7,10,13,16-docosa + 0.0229 1-acylglycerol-3P-7-hexade + 0.0001 1-acylglycerol-3P-7-octade + 0.0001 1-acylglycerol-3P-7-tetrade + 0.0001 1-acylglycerol-3P-8,11,14,17-eico + 0.0001 1-acylglycerol-3P-8,11-eico + 0.0001 1-acylglycerol-3P-9,12,15,18,21-tetra + 0.0001 1-acylglycerol-3P-9,12,15,18-tetraco + 0.0001 1-acylglycerol-3P-9-eicose + 0.0001 1-acylglycerol-3P-9-heptade + 0.0001 1-acylglycerol-3P-9-octade + 0.0001 1-acylglycerol-3P-9-tetrade + 0.0521 1-acylglycerol-3P-arach + 0.0217 1-acylglycerol-3P-cis-vac + 0.0023 1-acylglycerol-3P-dihomo-gamma + 0.0001 1-acylglycerol-3P-docosa + 0.0001 1-acylglycerol-3P-eico + 0.003 1-acylglycerol-3P-gamma-lin + 0.0001 1-acylglycerol-3P-heneico + 0.0001 1-acylglycerol-3P-heptade + 0.0001 1-acylglycerol-3P-hexacosa + 0.0001 1-acylglycerol-3P-hexecose + 0.0001 1-acylglycerol-3P-laur + 0.281 1-acylglycerol-3P-lin + 0.0119 1-acylglycerol-3P-linolen + 0.0024 1-acylglycerol-3P-myrist + 0.0001 1-acylglycerol-3P-nanode + 0.4226 1-acylglycerol-3P-ol + 0.12 1-acylglycerol-3P-palm + 0.0001 1-acylglycerol-3P-palmn + 0.0001 1-acylglycerol-3P-pentade + 0.0384 1-acylglycerol-3P-stea + 0.0001 1-acylglycerol-3P-tetraco + 0.0001 1-acylglycerol-3P-trico + 0.0001 1-acylglycerol-3P-tridec → 1-acylglycerol-3P-bile-PC pool  (cytosol)

18. HMR_0689
   fatty acid-LD-PE pool → 0.0005 (10Z)-heptadecenoic acid + 0.0005 (11Z,14Z)-eicosadienoic acid + 0.0005 (11Z,14Z,17Z)-eicosatrienoic acid + 0.0005 (13Z)-eicosenoic acid + 0.0005 (13Z)-octadecenoic acid + 0.0005 (13Z,16Z)-docosadienoic acid + 0.0052 (4Z,7Z,10Z,13Z,16Z)-DPA + 0.0005 (6Z,9Z)-octadecadienoic acid + 0.0005 (6Z,9Z,12Z,15Z,18Z)-TPA + 0.0005 (6Z,9Z,12Z,15Z,18Z,21Z)-THA + 0.0005 (7Z)-octadecenoic acid + 0.0005 (7Z)-tetradecenoic acid + 0.0005 (9E)-tetradecenoic acid + 0.0005 (9Z,12Z,15Z,18Z)-TTA + 0.0005 (9Z,12Z,15Z,18Z,21Z)-TPA + 0.0005 10,13,16,19-docosatetraenoic acid + 0.0005 10,13,16-docosatriynoic acid + 0.0005 12,15,18,21-tetracosatetraenoic acid + 0.0005 13,16,19-docosatrienoic acid + 0.0005 7-palmitoleic acid + 0.0005 8,11-eicosadienoic acid + 0.0005 9-eicosenoic acid + 0.0005 9-heptadecylenic acid + 0.0007 adrenic acid + 0.2125 arachidonate + 0.0005 behenic acid + 0.0005 cerotic acid + 0.0005 cis-cetoleic acid + 0.0005 cis-erucic acid + 0.0005 cis-gondoic acid + 0.0285 cis-vaccenic acid + 0.0459 DHA + 0.0411 dihomo-gamma-linolenate + 0.0067 DPA + 0.0005 eicosanoate + 0.0005 elaidate + 0.0221 EPA + 0.0011 gamma-linolenate + 0.0005 henicosanoic acid + 0.0005 lauric acid + 0.0005 lignocerate + 0.1312 linoleate + 0.0166 linolenate + 0.0005 margaric acid + 0.0005 mead acid + 0.0319 myristic acid + 0.0005 nervonic acid + 0.0005 nonadecylic acid + 0.0619 oleate + 0.0163 omega-3-arachidonic acid + 0.1243 palmitate + 0.0327 palmitolate + 0.0005 pentadecylic acid + 0.0005 physeteric acid + 0.1983 stearate + 0.0025 stearidonic acid + 0.0005 tricosanoic acid + 0.0005 tridecylic acid + 0.0005 ximenic acid  (cytosol)

19. HMR_5233
   HDL remnant → 2 apoA1 + 20 cholesterol + 160 cholesterol-ester pool + 90 PC-LD pool + 25 PE-LD pool + 30 PS-LD pool + 75 SM pool  (lysosome)

20. HMR_5238
   LDL remnant → 25 2-lysolecithin pool + apoB100 + 110 CDP-diacylglycerol-LD-PI pool + 680 cholesterol + 1515 cholesterol-ester pool + 425 PC-LD pool + 30 PE-LD pool + 160 SM pool  (lysosome)

21. HMR_5247
   chylomicron remnant [lysosome] → 2-lysolecithin pool [lysosome] + apoB48 [lysosome] + apoE [lysosome] + 2 cholesterol [lysosome] + 3 cholesterol-ester pool [lysosome] + PC-LD pool [lysosome] + PE-LD pool [lysosome] + PI pool [lysosome] + PS-LD pool [lysosome] + SM pool [cytosol] + 90 TAG-LD pool [lysosome]

22. HMR_0557
   0.0005 1-acylglycerol-3P-10,13,16,19-doco + 0.0005 1-acylglycerol-3P-10,13,16-docosa + 0.0005 1-acylglycerol-3P-10-heptade + 0.0005 1-acylglycerol-3P-11,14,17-eico + 0.0005 1-acylglycerol-3P-11,14-eicosa + 0.0005 1-acylglycerol-3P-11-docose + 0.0005 1-acylglycerol-3P-11-eico + 0.0005 1-acylglycerol-3P-12,15,18,21-tetra + 0.0005 1-acylglycerol-3P-13,16,19-doco + 0.0005 1-acylglycerol-3P-13,16-docosa + 0.0005 1-acylglycerol-3P-13-docose + 0.0005 1-acylglycerol-3P-13-eicose + 0.0005 1-acylglycerol-3P-13-octade + 0.0005 1-acylglycerol-3P-15-tetra + 0.0459 1-acylglycerol-3P-4,7,10,13,16,19-doco + 0.0052 1-acylglycerol-3P-4,7,10,13,16-docosa + 0.0221 1-acylglycerol-3P-5,8,11,14,17-eico + 0.0005 1-acylglycerol-3P-5,8,11-eico + 0.0005 1-acylglycerol-3P-5-tetrade + 0.0005 1-acylglycerol-3P-6,9,12,15,18,21-tetra + 0.0005 1-acylglycerol-3P-6,9,12,15,18-tetraco + 0.0025 1-acylglycerol-3P-6,9,12,15-octa + 0.0005 1-acylglycerol-3P-6,9-octa + 0.0067 1-acylglycerol-3P-7,10,13,16,19-docosa + 0.0007 1-acylglycerol-3P-7,10,13,16-docosa + 0.0327 1-acylglycerol-3P-7-hexade + 0.0005 1-acylglycerol-3P-7-octade + 0.0005 1-acylglycerol-3P-7-tetrade + 0.0163 1-acylglycerol-3P-8,11,14,17-eico + 0.0005 1-acylglycerol-3P-8,11-eico + 0.0005 1-acylglycerol-3P-9,12,15,18,21-tetra + 0.0005 1-acylglycerol-3P-9,12,15,18-tetraco + 0.0005 1-acylglycerol-3P-9-eicose + 0.0005 1-acylglycerol-3P-9-heptade + 0.0005 1-acylglycerol-3P-9-octade + 0.0005 1-acylglycerol-3P-9-tetrade + 0.2125 1-acylglycerol-3P-arach + 0.0285 1-acylglycerol-3P-cis-vac + 0.0411 1-acylglycerol-3P-dihomo-gamma + 0.0005 1-acylglycerol-3P-docosa + 0.0005 1-acylglycerol-3P-eico + 0.0011 1-acylglycerol-3P-gamma-lin + 0.0005 1-acylglycerol-3P-heneico + 0.0005 1-acylglycerol-3P-heptade + 0.0005 1-acylglycerol-3P-hexacosa + 0.0005 1-acylglycerol-3P-hexecose + 0.0005 1-acylglycerol-3P-laur + 0.1312 1-acylglycerol-3P-lin + 0.0166 1-acylglycerol-3P-linolen + 0.0319 1-acylglycerol-3P-myrist + 0.0005 1-acylglycerol-3P-nanode + 0.0619 1-acylglycerol-3P-ol + 0.1243 1-acylglycerol-3P-palm + 0.0005 1-acylglycerol-3P-palmn + 0.0005 1-acylglycerol-3P-pentade + 0.1983 1-acylglycerol-3P-stea + 0.0005 1-acylglycerol-3P-tetraco + 0.0005 1-acylglycerol-3P-trico + 0.0005 1-acylglycerol-3P-tridec → 1-acylglycerol-3P-LD-PE pool  (cytosol)

23. HMR_0556
   0.0005 1-acylglycerol-3P-10,13,16,19-doco + 0.0005 1-acylglycerol-3P-10,13,16-docosa + 0.0005 1-acylglycerol-3P-10-heptade + 0.0005 1-acylglycerol-3P-11,14,17-eico + 0.0005 1-acylglycerol-3P-11,14-eicosa + 0.0005 1-acylglycerol-3P-11-docose + 0.0005 1-acylglycerol-3P-11-eico + 0.0005 1-acylglycerol-3P-12,15,18,21-tetra + 0.0005 1-acylglycerol-3P-13,16,19-doco + 0.0005 1-acylglycerol-3P-13,16-docosa + 0.0005 1-acylglycerol-3P-13-docose + 0.0005 1-acylglycerol-3P-13-eicose + 0.0005 1-acylglycerol-3P-13-octade + 0.0005 1-acylglycerol-3P-15-tetra + 0.0252 1-acylglycerol-3P-4,7,10,13,16,19-doco + 0.0039 1-acylglycerol-3P-4,7,10,13,16-docosa + 0.0109 1-acylglycerol-3P-5,8,11,14,17-eico + 0.0005 1-acylglycerol-3P-5,8,11-eico + 0.0005 1-acylglycerol-3P-5-tetrade + 0.0005 1-acylglycerol-3P-6,9,12,15,18,21-tetra + 0.0005 1-acylglycerol-3P-6,9,12,15,18-tetraco + 0.0026 1-acylglycerol-3P-6,9,12,15-octa + 0.0005 1-acylglycerol-3P-6,9-octa + 0.0056 1-acylglycerol-3P-7,10,13,16,19-docosa + 0.0011 1-acylglycerol-3P-7,10,13,16-docosa + 0.0105 1-acylglycerol-3P-7-hexade + 0.0005 1-acylglycerol-3P-7-octade + 0.0005 1-acylglycerol-3P-7-tetrade + 0.0178 1-acylglycerol-3P-8,11,14,17-eico + 0.0005 1-acylglycerol-3P-8,11-eico + 0.0005 1-acylglycerol-3P-9,12,15,18,21-tetra + 0.0005 1-acylglycerol-3P-9,12,15,18-tetraco + 0.0005 1-acylglycerol-3P-9-eicose + 0.0005 1-acylglycerol-3P-9-heptade + 0.0005 1-acylglycerol-3P-9-octade + 0.0005 1-acylglycerol-3P-9-tetrade + 0.0709 1-acylglycerol-3P-arach + 0.0271 1-acylglycerol-3P-cis-vac + 0.0228 1-acylglycerol-3P-dihomo-gamma + 0.0005 1-acylglycerol-3P-docosa + 0.0005 1-acylglycerol-3P-eico + 0.0036 1-acylglycerol-3P-gamma-lin + 0.0005 1-acylglycerol-3P-heneico + 0.0005 1-acylglycerol-3P-heptade + 0.0005 1-acylglycerol-3P-hexacosa + 0.0005 1-acylglycerol-3P-hexecose + 0.0005 1-acylglycerol-3P-laur + 0.2479 1-acylglycerol-3P-lin + 0.0047 1-acylglycerol-3P-linolen + 0.0054 1-acylglycerol-3P-myrist + 0.0005 1-acylglycerol-3P-nanode + 0.1143 1-acylglycerol-3P-ol + 0.2781 1-acylglycerol-3P-palm + 0.0005 1-acylglycerol-3P-palmn + 0.0005 1-acylglycerol-3P-pentade + 0.1271 1-acylglycerol-3P-stea + 0.0005 1-acylglycerol-3P-tetraco + 0.0005 1-acylglycerol-3P-trico + 0.0005 1-acylglycerol-3P-tridec → 1-acylglycerol-3P-LD-PC pool  (cytosol)

24. HMR_0686
   fatty acid-LD-TG2 pool → 0.0001 (10Z)-heptadecenoic acid + 0.0001 (11Z,14Z)-eicosadienoic acid + 0.0001 (11Z,14Z,17Z)-eicosatrienoic acid + 0.0001 (13Z)-eicosenoic acid + 0.0001 (13Z)-octadecenoic acid + 0.0001 (13Z,16Z)-docosadienoic acid + 0.0016 (4Z,7Z,10Z,13Z,16Z)-DPA + 0.0001 (6Z,9Z)-octadecadienoic acid + 0.0001 (6Z,9Z,12Z,15Z,18Z)-TPA + 0.0001 (6Z,9Z,12Z,15Z,18Z,21Z)-THA + 0.0001 (7Z)-octadecenoic acid + 0.0001 (7Z)-tetradecenoic acid + 0.0001 (9E)-tetradecenoic acid + 0.0001 (9Z,12Z,15Z,18Z)-TTA + 0.0001 (9Z,12Z,15Z,18Z,21Z)-TPA + 0.0001 10,13,16,19-docosatetraenoic acid + 0.0001 10,13,16-docosatriynoic acid + 0.0001 12,15,18,21-tetracosatetraenoic acid + 0.0001 13,16,19-docosatrienoic acid + 0.0001 7-palmitoleic acid + 0.0001 8,11-eicosadienoic acid + 0.0001 9-eicosenoic acid + 0.0001 9-heptadecylenic acid + 0.0032 adrenic acid + 0.0521 arachidonate + 0.0001 behenic acid + 0.0001 cerotic acid + 0.0001 cis-cetoleic acid + 0.0001 cis-erucic acid + 0.0001 cis-gondoic acid + 0.0217 cis-vaccenic acid + 0.0081 DHA + 0.0023 dihomo-gamma-linolenate + 0.0018 DPA + 0.0001 eicosanoate + 0.0001 elaidate + 0.0003 EPA + 0.003 gamma-linolenate + 0.0001 henicosanoic acid + 0.0001 lauric acid + 0.0001 lignocerate + 0.281 linoleate + 0.0119 linolenate + 0.0001 margaric acid + 0.0001 mead acid + 0.0024 myristic acid + 0.0001 nervonic acid + 0.0001 nonadecylic acid + 0.4226 oleate + 0.0001 omega-3-arachidonic acid + 0.12 palmitate + 0.0229 palmitolate + 0.0001 pentadecylic acid + 0.0001 physeteric acid + 0.0384 stearate + 0.0025 stearidonic acid + 0.0001 tricosanoic acid + 0.0001 tridecylic acid + 0.0001 ximenic acid  (cytosol)